iCre1355_auto (FarukEfe/McMasterU-iGEM-2025-Modelling): Histidine metabolism
Organism: Chlamydomonas reinhardtii
26 reactions and 17 genes.

- L-Histidinol phosphate + 2-Oxoglutarate <=> 3-(Imidazol-4-yl)-2-oxopropyl phosphate + L-Glutamate in the chloroplast. 5-Amino-2-oxopentanoate:2-oxoglutarate aminotransferase, chloroplast (EC 2.6.1.9), encoded by Cre16.g672385.t1.1.
- 5-Phospho-alpha-D-ribose 1-diphosphate + ATP => 1-(5-Phosphoribosyl)-ATP + Diphosphate in the cytosol. 1-(5-phospho-D-ribosyl)-ATP:diphosphate phospho-alpha-D-ribosyl-transferase, encoded by Cre09.g410650.t1.2 or Cre09.g410650.t2.1 or Cre09.g410650.t3.1.
- 1-(5-Phosphoribosyl)-ATP + H2O => 1-(5-Phosphoribosyl)-AMP + Diphosphate + H+ in the cytosol. phosphoribosyl-ATP diphosphatase, cytosol, encoded by Cre13.g576650.t1.2.
- 1-(5-Phosphoribosyl)-AMP + H2O => 1-(5-Phosphoribosyl)-5-[(5-phosphoribosylamino)methylideneamino]imidazole-4-carboxamide in the cytosol. phosphoribosyl-AMP cyclohydrolase, cytosol, encoded by Cre13.g576650.t1.2.
- 1-(5-Phosphoribosyl)-5-[(5-phosphoribosylamino)methylideneamino]imidazole-4-carboxamide => 5-[(5-phospho-1-deoxyribulos-1-ylamino)methylideneamino]-1-(5-phosphoribosyl)imidazole-4-carboxamide in the cytosol. 1-(5-phosphoribosyl)-5-[(5-phosphoribosylamino)methylideneamino]imidazole-4-carboxamide isomerase, cytosol, encoded by Cre11.g481500.t1.2 or Cre12.g495300.t1.2.
- 5-[(5-phospho-1-deoxyribulos-1-ylamino)methylideneamino]-1-(5-phosphoribosyl)imidazole-4-carboxamide + L-Glutamine => D-erythro-1-(Imidazol-4-yl)glycerol 3-phosphate + 5-Amino-1-(5-Phospho-D-ribosyl)imidazole-4-carboxamide + L-Glutamate + H+ in the cytosol. imizadole glycerol phosphate synthase, cytosol, encoded by Cre11.g481500.t1.2.
- D-erythro-1-(Imidazol-4-yl)glycerol 3-phosphate => 3-(Imidazol-4-yl)-2-oxopropyl phosphate + H2O in the cytosol. imidazoleglycerol-phosphate dehydratase, cytosol, encoded by Cre02.g103850.t1.2.
- L-Histidinol phosphate + 2-Oxoglutarate <=> 3-(Imidazol-4-yl)-2-oxopropyl phosphate + L-Glutamate in the cytosol. 5-Amino-2-oxopentanoate:2-oxoglutarate aminotransferase, cytosol, encoded by Cre16.g672385.t1.1.
- L-Histidinol phosphate + H2O + H+ => L-Histidinol + Phosphate in the cytosol. histidinol-phosphatase, cytosol (EC 3.1.3.15), no gene assigned.
- L-Histidinol + 2 Nicotinamide adenine dinucleotide + H2O => L-Histidine + 2 Nicotinamide adenine dinucleotide - reduced + 4 H+ in the cytosol. histidinol dehydrogenase, cytosol (EC 1.1.1.23), encoded by Cre02.g077350.t1.2.
- L-Histidine + 2 H+ => Histamine + CO2 in the cytosol. histidine decarboxylase (EC 4.1.1.22, 4.1.1.28), encoded by Cre01.g038250.t1.2.
- Histamine + O2 + H2O => Imidazole-4-acetaldehyde + Ammonium + Hydrogen peroxide + H+ in the cytosol. amine oxidase (EC 1.4.3.22, 1.4.3.6), encoded by Cre13.g572750.t1.1 or Cre13.g572750.t2.1 or Cre13.g572750.t3.1.
- Imidazole-4-acetaldehyde + Nicotinamide adenine dinucleotide + H2O => Imidazole-4-acetate + Nicotinamide adenine dinucleotide - reduced + 2 H+ in the cytosol. aldehyde dehydrogenase (NAD+), Imidazole-4-acetate forming, encoded by Cre12.g500150.t1.1.
- ATP + L-Histidine + tRNA(His) => AMP + Diphosphate + L-Histidyl-tRNA(His) + H+ in the cytosol. histidine---tRNA ligase, encoded by Cre02.g142352.t1.1.
- L-Histidyl-tRNA(His) + H2O => L-Histidine + tRNA(His) in the cytosol. Histidine-tRNA aminoacylhydrolase, encoded by Cre17.g747297.t1.1 or Cre02.g076600.t1.2.
- L-Histidine => Urocanate + Ammonium in the cytosol. histidase, no gene assigned.
- Urocanate + H2O => 4-Imidazolone-5-propanoate + H+ in the cytosol. urocanase (EC 4.2.1.49), no gene assigned.
- 4-Imidazolone-5-propanoate + 2 Nicotinamide adenine dinucleotide + 3 H2O + H+ => 4-oxoglutaramate + Formate + Ammonium + 2 Nicotinamide adenine dinucleotide - reduced in the cytosol. 4-oxoglutaramate generation (non-enzymatic), no gene assigned.
- 4-oxoglutaramate + H2O => 2-Oxoglutarate + Ammonium in the cytosol. Hydrolysis (non-enzymatic), no gene assigned.
- L-Histidinol phosphate + H2O => L-Histidinol + Phosphate in the chloroplast. histidinol-phosphatase, chloroplast (EC 3.1.3.15), no gene assigned.
- L-Histidinol + 2 Nicotinamide adenine dinucleotide + H2O => L-Histidine + 2 Nicotinamide adenine dinucleotide - reduced + 3 H+ in the chloroplast. histidinol dehydrogenase, chloroplast (EC 1.1.1.23), encoded by Cre02.g077350.t1.2.
- 1-(5-Phosphoribosyl)-ATP + H2O => 1-(5-Phosphoribosyl)-AMP + Diphosphate + 4 H+ in the chloroplast. phosphoribosyl-ATP diphosphatase, chloroplast (EC 3.6.1.31), encoded by Cre13.g576650.t1.2.
- 1-(5-Phosphoribosyl)-AMP + H2O => 1-(5-Phosphoribosyl)-5-[(5-phosphoribosylamino)methylideneamino]imidazole-4-carboxamide in the chloroplast. phosphoribosyl-AMP cyclohydrolase, chloroplast (EC 3.5.4.19), encoded by Cre13.g576650.t1.2.
- 1-(5-Phosphoribosyl)-5-[(5-phosphoribosylamino)methylideneamino]imidazole-4-carboxamide => 5-[(5-phospho-1-deoxyribulos-1-ylamino)methylideneamino]-1-(5-phosphoribosyl)imidazole-4-carboxamide in the chloroplast. 1-(5-phosphoribosyl)-5-[(5-phosphoribosylamino)methylideneamino]imidazole-4-carboxamide isomerase, chloroplast (EC 5.3.1.16), encoded by Cre11.g481500.t1.2 or Cre12.g495300.t1.2.
- 5-[(5-phospho-1-deoxyribulos-1-ylamino)methylideneamino]-1-(5-phosphoribosyl)imidazole-4-carboxamide + L-Glutamine => D-erythro-1-(Imidazol-4-yl)glycerol 3-phosphate + 5-Amino-1-(5-Phospho-D-ribosyl)imidazole-4-carboxamide + L-Glutamate + H+ in the chloroplast. imizadole glycerol phosphate synthase, chloroplast (EC 2.4.2.-, 4.1.3.-, 4.3.2.), encoded by Cre11.g481500.t1.2.
- D-erythro-1-(Imidazol-4-yl)glycerol 3-phosphate => 3-(Imidazol-4-yl)-2-oxopropyl phosphate + H2O in the chloroplast. imidazoleglycerol-phosphate dehydratase, chloroplast (EC 4.2.1.19), encoded by Cre02.g103850.t1.2.